Pyrimidine synthesis in Staphylococcus aureus M1064
Subsystem of AGORA2 Staphylococcus aureus M1064, a genome-scale metabolic model of Staphylococcus aureus M1064, version 2.01. It holds 23 reactions and 14 genes.

1. Carbamoyl-Phosphate Synthase (Glutamine-Hydrolysing), EC 6.3.5.5
   2 ATP + L-glutamine + H2O + Bicarbonate => 2 ADP + Carbamoyl phosphate + L-glutamate + 2 H+ + phosphate  (cytosol)
   Genes: 1158465.3.1735_4.peg or 1158465.3.1736_1.peg

2. aspartate carbamoyltransferase, EC 2.1.3.2
   L-aspartate + Carbamoyl phosphate => N-Carbamoyl-L-aspartate + H+ + phosphate  (cytosol)
   Genes: 1158465.3.1733_5.peg

3. Dihydroorotase, EC 3.5.2.3
   (S)-dihydroorotate + H2O <=> N-Carbamoyl-L-aspartate + H+  (cytosol)
   Genes: 1158465.3.1734_6.peg

4. CTP Synthase (Glutamine), EC 6.3.4.2
   ATP + L-glutamine + H2O + UTP => ADP + CTP + L-glutamate + 2 H+ + phosphate  (cytosol)
   Genes: 1158465.3.2737_19.peg

5. dihydoorotic acid dehydrogenase (quinone8), EC 1.3.5.2
   (S)-dihydroorotate + Ubiquinone-8 => Orotate + Ubiquinol-8  (cytosol)
   Genes: 1158465.3.433_7.peg

6. Orotidine-5-phosphate pyrophosphate phosphoribosyltransferase, EC 2.4.2.10
   Orotate + 5-Phospho-alpha-D-ribose 1-diphosphate => Orotidine 5-phosphate + Diphosphate  (cytosol)
   Genes: 1158465.3.1738_13.peg

7. Orotidine-5-Phosphate Decarboxylase, EC 4.1.1.23
   H+ + Orotidine 5-phosphate => CO2 + UMP  (cytosol)
   Genes: 1158465.3.1737_14.peg

8. dihydroorotic acid (menaquinone-8), EC 1.3.5.2
   (S)-dihydroorotate + Menaquinone 8 => Menaquinol 8 + Orotate  (cytosol)
   Genes: 1158465.3.433_7.peg

9. Uridine Kinase (ATP:Uridine), EC 2.7.1.213, 2.7.1.48
   ATP + Uridine => ADP + H+ + UMP  (cytosol)
   Genes: U5K_RS15315

10. cytidine kinase (dCTP:Cytidine), EC 2.7.1.48
   Cytidine + dCTP => CMP + dCDP + H+  (cytosol)
   Genes: U5K_RS15315

11. cytidine kinase (dUTP:Cytidine), EC 2.7.1.48
   Cytidine + dUTP => CMP + dUDP + H+  (cytosol)
   Genes: U5K_RS15315

12. cytidine kinase (dATP:Cytidine), EC 2.7.1.48
   Cytidine + dATP => CMP + dADP + H+  (cytosol)
   Genes: U5K_RS15315

13. cytidine kinase (dGTP:Cytidine), EC 2.7.1.48
   Cytidine + dGTP => CMP + dGDP + H+  (cytosol)
   Genes: U5K_RS15315

14. cytidine kinase (dTTP:Cytidine), EC 2.7.1.48
   Cytidine + dTTP => CMP + dTDP + H+  (cytosol)
   Genes: U5K_RS15315

15. uridine kinase (GTP:Uridine), EC 2.7.1.48
   GTP + Uridine => GDP + H+ + UMP  (cytosol)
   Genes: U5K_RS15315

16. uridine kinase (ITP:Uridine), EC 2.7.1.48
   ITP(3-) + Uridine => H+ + IDP(3-) + UMP  (cytosol)
   Genes: U5K_RS15315

17. uridine kinase (UTP:Uridine), EC 2.7.1.48
   Uridine + UTP => H+ + UDP + UMP  (cytosol)
   Genes: U5K_RS15315

18. uridine kinase (dCTP:Uridine), EC 2.7.1.48
   dCTP + Uridine => dCDP + H+ + UMP  (cytosol)
   Genes: U5K_RS15315

19. uridine kinase (dUTP:Uridine), EC 2.7.1.48
   dUTP + Uridine => dUDP + H+ + UMP  (cytosol)
   Genes: U5K_RS15315

20. uridine kinase (dATP:Uridine), EC 2.7.1.48
   dATP + Uridine => dADP + H+ + UMP  (cytosol)
   Genes: U5K_RS15315

21. uridine kinase (dGTP:Uridine), EC 2.7.1.48
   dGTP + Uridine => dGDP + H+ + UMP  (cytosol)
   Genes: U5K_RS15315

22. uridine kinase (dTTP:Uridine), EC 2.7.1.48
   dTTP + Uridine => dTDP + H+ + UMP  (cytosol)
   Genes: U5K_RS15315

23. yUMP synthetase, EC 4.2.1.70
   alpha-D-Ribose 5-phosphate + uracil <=> H2O + Pseudouridine 5-phosphate  (cytosol)
   Genes: (U5K_RS03640 and U5K_RS13085) or (U5K_RS12685 and unknown gene and U5K_RS14725 and unknown genes and U5K_RS16055)

Genes: 1158465.3.1733_5.peg, 1158465.3.1735_4.peg, 1158465.3.1736_1.peg, 1158465.3.2737_19.peg, 1158465.3.433_7.peg, 1158465.3.1734_6.peg, 1158465.3.1737_14.peg, 1158465.3.1738_13.peg, U5K_RS15315, U5K_RS03640, U5K_RS13085, U5K_RS12685, U5K_RS14725, U5K_RS16055